Reactions with no subsystem in an organism or community that the file does not name
Subsystem of bin55.mdl (vicru93/Community-scale-metabolic-modelling-in-AD), a genome-scale metabolic model of an organism or community that the file does not name. It holds 61 reactions and 195 genes.

- ATP + CoA + fa6 → PPi + AMP + fa6coa in the cytosol. FACOAL160(ISO) (EC 6.2.1.3), encoded by bin55.fa_assembly.RAST.CDS.1690_mRNA and bin55.fa_assembly.RAST.CDS.1690.
- CoA + Myristoyl-ACP ⇌ Myristoyl-CoA + ACP in the cytosol. [Acyl-carrier-protein] acetyltransferase, encoded by bin55.fa_assembly.RAST.CDS.1380_mRNA and bin55.fa_assembly.RAST.CDS.1058_mRNA and bin55.fa_assembly.RAST.CDS.1058 and bin55.fa_assembly.RAST.CDS.1380.
- 0.0121667 DNA + 0.544167 Protein + 0.191167 mRNA + 0.00160004 CoA + 0.00160004 ACP + 0.00160004 NAD + 0.00160004 NADP + 0.00160004 K+ + 0.00160004 Mg + 0.00160004 fe3 + 0.00160004 Ca2+ + 0.00160004 Cl- + 0.00160004 Co2+ + 0.00160004 Cu2+ + 0.00160004 FAD + 0.00160004 Fe2+ + 0.00160004 Mn2+ + 0.00160004 Sulfate + 0.00160004 Zn2+ + 0.00160004 Pyridoxal phosphate + 0.00160004 Riboflavin + 0.00160004 S-Adenosyl-L-methionine + 0.00160004 10-Formyltetrahydrofolate + 0.00160004 Tetrahydrofolate + 0.00160004 5-Methyltetrahydrofolate + 0.00160004 GSH + 0.00160004 Heme + 0.00160004 Siroheme + 0.00160004 Spermidine + 0.00160004 Putrescine + 0.00160004 TPP + 0.00160004 Ubiquinone-8 + 0.00160004 2-Demethylmenaquinone 8 + 0.00160004 Menaquinone 8 + 0.00160004 Calomide + 0.0248035 Stearoylcardiolipin (B. subtilis) + 0.0248035 Phosphatidylglycerol dioctadecanoyl + 0.0248035 phosphatidylethanolamine dioctadecanoyl + 0.0320793 Lauroyl-KDO2-lipid IV(A) + 0.0320793 Bactoprenyl diphosphate + 0.0320793 Peptidoglycan polymer (n subunits) + 40 ATP + 40 H2O → 0.00160004 apo-ACP + 39.9984 Phosphate + 0.00160004 Dimethylbenzimidazole + 0.00160004 Cobinamide + 0.0320793 Peptidoglycan polymer (n-1 subunits) + 40 ADP + 40 H+ + Biomass in the cytosol. GramNegativeBiomass, no gene assigned.
- Undecaprenyl-diphospho-N-acetylmuramoyl--N-acetylglucosamine-L-ala-D-glu-meso-2-6-diaminopimeloyl-D-ala-D-ala + Peptidoglycan polymer (n-1 subunits) ⇌ Bactoprenyl diphosphate + Peptidoglycan polymer (n subunits) in the cytosol. Peptidoglycan subunit synthesis, encoded by bin55.fa_assembly.RAST.CDS.1532 and bin55.fa_assembly.RAST.CDS.239 and bin55.fa_assembly.RAST.CDS.310 and bin55.fa_assembly.RAST.CDS.94 and bin55.fa_assembly.RAST.CDS.1918 and bin55.fa_assembly.RAST.CDS.1917.
- H2O + Gly-Phe ⇌ Glycine + L-Phenylalanine in the cytosol. Gly-Phe aminopeptidase (EC 3.4.11.2), encoded by bin55.fa_assembly.RAST.CDS.25 and bin55.fa_assembly.RAST.CDS.25_mRNA and bin55.fa_assembly.RAST.CDS.814 and bin55.fa_assembly.RAST.CDS.814_mRNA.
- H2O + L-alanylglycine ⇌ Glycine + L-Alanine in the cytosol. aminopeptidase (EC 3.4.13.18), encoded by bin55.fa_assembly.RAST.CDS.25 and bin55.fa_assembly.RAST.CDS.25_mRNA and bin55.fa_assembly.RAST.CDS.814 and bin55.fa_assembly.RAST.CDS.814_mRNA.
- H2O + Gly-Tyr ⇌ Glycine + L-Tyrosine in the cytosol. Gly-Try aminopeptidase (EC 3.4.11.2), encoded by bin55.fa_assembly.RAST.CDS.25 and bin55.fa_assembly.RAST.CDS.25_mRNA and bin55.fa_assembly.RAST.CDS.814 and bin55.fa_assembly.RAST.CDS.814_mRNA.
- H2O + Gly-Gln ⇌ Glycine + L-Glutamine in the cytosol. aminopeptidase (EC 3.4.13.18), encoded by bin55.fa_assembly.RAST.CDS.25 and bin55.fa_assembly.RAST.CDS.25_mRNA and bin55.fa_assembly.RAST.CDS.814 and bin55.fa_assembly.RAST.CDS.814_mRNA.
- H2O + Gly-Cys ⇌ Glycine + L-Cysteine in the cytosol. Gly-Cys aminopeptidase (EC 3.4.11.2), encoded by bin55.fa_assembly.RAST.CDS.25 and bin55.fa_assembly.RAST.CDS.25_mRNA and bin55.fa_assembly.RAST.CDS.814 and bin55.fa_assembly.RAST.CDS.814_mRNA.
- 0.388589 L-Glutamate + 27.685 H2O + 35.595 ATP + 0.904338 Glycine + 0.759012 L-Alanine + 0.506271 L-Lysine + 0.356206 L-Aspartate + 0.437557 L-Arginine + 0.388589 L-Glutamine + 0.318295 L-Serine + 0.226677 L-Methionine + 0.0837204 L-Tryptophan + 0.274066 L-Phenylalanine + 0.21404 L-Tyrosine + 0.135058 L-Cysteine + 0.665814 L-Leucine + 0.140587 L-Histidine + 0.326983 L-Proline + 0.356206 L-Asparagine + 0.624744 L-Valine + 0.374372 L-Threonine + 0.428869 L-Isoleucine → Protein + 35.595 ADP + 35.595 Phosphate + 35.595 H+ in the cytosol. Protein synthesis (B. subtilis), encoded by bin55.fa_assembly.RAST.CDS.1248_mRNA and bin55.fa_assembly.RAST.CDS.1286 and bin55.fa_assembly.RAST.CDS.889 and bin55.fa_assembly.RAST.CDS.592 and bin55.fa_assembly.RAST.CDS.742_mRNA and bin55.fa_assembly.RAST.CDS.1332_mRNA and bin55.fa_assembly.RAST.CDS.591_mRNA and bin55.fa_assembly.RAST.CDS.889_mRNA and bin55.fa_assembly.RAST.CDS.1656 and bin55.fa_assembly.RAST.CDS.1225 and bin55.fa_assembly.RAST.CDS.804 and bin55.fa_assembly.RAST.CDS.1178 and bin55.fa_assembly.RAST.CDS.827_mRNA and bin55.fa_assembly.RAST.CDS.792 and bin55.fa_assembly.RAST.CDS.1802_mRNA and bin55.fa_assembly.RAST.CDS.805 and bin55.fa_assembly.RAST.CDS.792_mRNA and bin55.fa_assembly.RAST.CDS.1802 and bin55.fa_assembly.RAST.CDS.804_mRNA and bin55.fa_assembly.RAST.CDS.241_mRNA and bin55.fa_assembly.RAST.CDS.740_mRNA and bin55.fa_assembly.RAST.CDS.743 and bin55.fa_assembly.RAST.CDS.2103_mRNA and bin55.fa_assembly.RAST.CDS.738_mRNA and bin55.fa_assembly.RAST.CDS.1849_mRNA and bin55.fa_assembly.RAST.CDS.737 and bin55.fa_assembly.RAST.CDS.544_mRNA and bin55.fa_assembly.RAST.CDS.1569 and bin55.fa_assembly.RAST.CDS.793 and bin55.fa_assembly.RAST.CDS.660 and bin55.fa_assembly.RAST.CDS.1137 and bin55.fa_assembly.RAST.CDS.1657 and bin55.fa_assembly.RAST.CDS.1180_mRNA and bin55.fa_assembly.RAST.CDS.660_mRNA and bin55.fa_assembly.RAST.CDS.1976_mRNA and bin55.fa_assembly.RAST.CDS.1518 and bin55.fa_assembly.RAST.CDS.741 and bin55.fa_assembly.RAST.CDS.1214 and bin55.fa_assembly.RAST.CDS.1176 and bin55.fa_assembly.RAST.CDS.591 and bin55.fa_assembly.RAST.CDS.1849 and bin55.fa_assembly.RAST.CDS.643_mRNA and bin55.fa_assembly.RAST.CDS.573 and bin55.fa_assembly.RAST.CDS.584 and bin55.fa_assembly.RAST.CDS.658 and bin55.fa_assembly.RAST.CDS.1177_mRNA and bin55.fa_assembly.RAST.CDS.791_mRNA and bin55.fa_assembly.RAST.CDS.294 and bin55.fa_assembly.RAST.CDS.1214_mRNA and bin55.fa_assembly.RAST.CDS.1518_mRNA and bin55.fa_assembly.RAST.CDS.1606_mRNA and bin55.fa_assembly.RAST.CDS.1332 and bin55.fa_assembly.RAST.CDS.2173 and bin55.fa_assembly.RAST.CDS.1138_mRNA and bin55.fa_assembly.RAST.CDS.590_mRNA and bin55.fa_assembly.RAST.CDS.655 and bin55.fa_assembly.RAST.CDS.739 and bin55.fa_assembly.RAST.CDS.544 and bin55.fa_assembly.RAST.CDS.736_mRNA and bin55.fa_assembly.RAST.CDS.805_mRNA and bin55.fa_assembly.RAST.CDS.2103 and bin55.fa_assembly.RAST.CDS.736 and bin55.fa_assembly.RAST.CDS.737_mRNA and bin55.fa_assembly.RAST.CDS.643 and bin55.fa_assembly.RAST.CDS.824 and bin55.fa_assembly.RAST.CDS.1137_mRNA and bin55.fa_assembly.RAST.CDS.1175 and bin55.fa_assembly.RAST.CDS.1177 and bin55.fa_assembly.RAST.CDS.1655 and bin55.fa_assembly.RAST.CDS.1976 and bin55.fa_assembly.RAST.CDS.742 and bin55.fa_assembly.RAST.CDS.740 and bin55.fa_assembly.RAST.CDS.592_mRNA and bin55.fa_assembly.RAST.CDS.589_mRNA and bin55.fa_assembly.RAST.CDS.827 and bin55.fa_assembly.RAST.CDS.791 and bin55.fa_assembly.RAST.CDS.1606 and bin55.fa_assembly.RAST.CDS.590 and bin55.fa_assembly.RAST.CDS.734_mRNA and bin55.fa_assembly.RAST.CDS.1080 and bin55.fa_assembly.RAST.CDS.739_mRNA and bin55.fa_assembly.RAST.CDS.1151_mRNA and bin55.fa_assembly.RAST.CDS.743_mRNA and bin55.fa_assembly.RAST.CDS.1176_mRNA and bin55.fa_assembly.RAST.CDS.241 and bin55.fa_assembly.RAST.CDS.1138 and bin55.fa_assembly.RAST.CDS.105 and bin55.fa_assembly.RAST.CDS.584_mRNA and bin55.fa_assembly.RAST.CDS.655_mRNA and bin55.fa_assembly.RAST.CDS.1180 and bin55.fa_assembly.RAST.CDS.1248 and bin55.fa_assembly.RAST.CDS.734 and bin55.fa_assembly.RAST.CDS.2173_mRNA and bin55.fa_assembly.RAST.CDS.738 and bin55.fa_assembly.RAST.CDS.105_mRNA and bin55.fa_assembly.RAST.CDS.1178_mRNA and bin55.fa_assembly.RAST.CDS.735_mRNA and bin55.fa_assembly.RAST.CDS.793_mRNA and bin55.fa_assembly.RAST.CDS.1151 and bin55.fa_assembly.RAST.CDS.1175_mRNA and bin55.fa_assembly.RAST.CDS.589 and bin55.fa_assembly.RAST.CDS.735 and bin55.fa_assembly.RAST.CDS.1286_mRNA.
- H2O + Gly-Leu ⇌ Glycine + L-Leucine in the cytosol. Gly-Leu aminopeptidase (EC 3.4.11.2), encoded by bin55.fa_assembly.RAST.CDS.25 and bin55.fa_assembly.RAST.CDS.25_mRNA and bin55.fa_assembly.RAST.CDS.814 and bin55.fa_assembly.RAST.CDS.814_mRNA.
- H2O + Gly-Met ⇌ Glycine + L-Methionine in the cytosol. aminopeptidase (EC 3.4.13.18), encoded by bin55.fa_assembly.RAST.CDS.25 and bin55.fa_assembly.RAST.CDS.25_mRNA and bin55.fa_assembly.RAST.CDS.814 and bin55.fa_assembly.RAST.CDS.814_mRNA.
- H2O + gly-asn-L ⇌ Glycine + L-Asparagine in the cytosol. methionyl aminopeptidase, encoded by bin55.fa_assembly.RAST.CDS.25 and bin55.fa_assembly.RAST.CDS.25_mRNA and bin55.fa_assembly.RAST.CDS.814 and bin55.fa_assembly.RAST.CDS.814_mRNA.
- H2O + H+ + met-L-ala-L ⇌ L-Alanine + L-Methionine in the cytosol. methionyl aminopeptidase, encoded by bin55.fa_assembly.RAST.CDS.25 and bin55.fa_assembly.RAST.CDS.25_mRNA and bin55.fa_assembly.RAST.CDS.814 and bin55.fa_assembly.RAST.CDS.814_mRNA.
- H2O + ala-L-Thr-L ⇌ L-Alanine + L-Threonine in the cytosol. methionyl aminopeptidase, encoded by bin55.fa_assembly.RAST.CDS.25 and bin55.fa_assembly.RAST.CDS.25_mRNA and bin55.fa_assembly.RAST.CDS.814 and bin55.fa_assembly.RAST.CDS.814_mRNA.
- H2O + Ala-Gln ⇌ L-Alanine + L-Glutamine in the cytosol. aminopeptidase (EC 3.4.13.18), encoded by bin55.fa_assembly.RAST.CDS.25 and bin55.fa_assembly.RAST.CDS.25_mRNA and bin55.fa_assembly.RAST.CDS.814 and bin55.fa_assembly.RAST.CDS.814_mRNA.
- H2O + ala-L-glu-L ⇌ L-Glutamate + L-Alanine in the cytosol. methionyl aminopeptidase, encoded by bin55.fa_assembly.RAST.CDS.25 and bin55.fa_assembly.RAST.CDS.25_mRNA and bin55.fa_assembly.RAST.CDS.814 and bin55.fa_assembly.RAST.CDS.814_mRNA.
- ATP + L-Glutamate + 10-Formyltetrahydrofolate → ADP + Phosphate + H+ + 10-Formyl-THF-L-glutamate in the cytosol. 10-Formyltetrahydrofolate:L-glutamate ligase (ADP-forming) (EC 6.3.2.17, 6.3.2.12), encoded by bin55.fa_assembly.RAST.CDS.1287.
- L-Glutamate + H+ + L-3-Cyanoalanine → H2O + CO2 + gamma-Glutamyl-3-aminopropiononitrile in the cytosol. gamma-glutamyltranspeptidase family protein (EC 2.3.2.2), encoded by bin55.fa_assembly.RAST.CDS.1154.
- H2O + ala-L-asp-L ⇌ L-Alanine + L-Aspartate in the cytosol. aminopeptidase (EC 3.4.13.18), encoded by bin55.fa_assembly.RAST.CDS.25 and bin55.fa_assembly.RAST.CDS.25_mRNA and bin55.fa_assembly.RAST.CDS.814 and bin55.fa_assembly.RAST.CDS.814_mRNA.
- H2O + Ala-His ⇌ L-Alanine + L-Histidine in the cytosol. aminopeptidase (EC 3.4.13.18), encoded by bin55.fa_assembly.RAST.CDS.25 and bin55.fa_assembly.RAST.CDS.25_mRNA and bin55.fa_assembly.RAST.CDS.814 and bin55.fa_assembly.RAST.CDS.814_mRNA.
- 5-methyl-3-hydroxy-hexanoyl-ACP ⇌ H2O + 5-methyl-trans-hex-2-enoyl-ACP in the cytosol. 5-methyl-3-hydroxy-hexanoyl-ACP hydro-lyase (EC 4.2.1.0), encoded by bin55.fa_assembly.RAST.CDS.800 and bin55.fa_assembly.RAST.CDS.800_mRNA.
- 7-methyl-3-hydroxy-octanoyl-ACP ⇌ H2O + 7-methyl-trans-oct-2-enoyl-ACP in the cytosol. 7-methyl-3-hydroxy-octanoyl-ACP hydro-lyase (EC 4.2.1.0), encoded by bin55.fa_assembly.RAST.CDS.800 and bin55.fa_assembly.RAST.CDS.800_mRNA.
- Pyruvate + UTP → UDP + Phosphoenolpyruvate + H+ in the cytosol. UTP:pyruvate 2-O-phosphotransferase (EC 2.7.1.40), encoded by bin55.fa_assembly.RAST.CDS.712 and bin55.fa_assembly.RAST.CDS.712_mRNA.
- NAD + TTP → NADP + H+ + dTDP in the cytosol. NAD kinase (dTTP) (EC 2.7.1.23), encoded by bin55.fa_assembly.RAST.CDS.1084 and bin55.fa_assembly.RAST.CDS.1084_mRNA.
- H2O + gly-pro-L → Glycine + L-Proline in the cytosol. methionyl aminopeptidase, encoded by bin55.fa_assembly.RAST.CDS.25 and bin55.fa_assembly.RAST.CDS.25_mRNA and bin55.fa_assembly.RAST.CDS.814 and bin55.fa_assembly.RAST.CDS.814_mRNA.
- L-Proline + Ubiquinone-8 → H+ + 1-Pyrroline-5-carboxylate + Ubiquinol-8 in the cytosol. proline oxidase (EC 1.5.1.2), encoded by bin55.fa_assembly.RAST.CDS.1919 and bin55.fa_assembly.RAST.CDS.1919_mRNA.
- O2 + 2 2-Methylbutyryl-CoA → 2 H2O + 2 Tiglyl-CoA in the cytosol. (S)-2-methylbutanoyl-CoA:oxygen 2,3-oxidoreductase (EC 1.3.99.2), encoded by (bin55.fa_assembly.RAST.CDS.617_mRNA and bin55.fa_assembly.RAST.CDS.184 and bin55.fa_assembly.RAST.CDS.617 and bin55.fa_assembly.RAST.CDS.184_mRNA) or (bin55.fa_assembly.RAST.CDS.2199 and bin55.fa_assembly.RAST.CDS.62).
- ATP + CoA + fa4 → PPi + AMP + fa4coa in the cytosol. FACOAL150(anteiso) (EC 6.2.1.3), encoded by bin55.fa_assembly.RAST.CDS.1690_mRNA and bin55.fa_assembly.RAST.CDS.1690.
- Acetyl-CoA + Carboxybiotin-carboxyl-carrier protein → Malonyl-CoA + Holo-[carboxylase] in the cytosol. Acetyl-CoA:carbon-dioxide ligase (ADP-forming) (EC 6.4.1.2), encoded by bin55.fa_assembly.RAST.CDS.799 and bin55.fa_assembly.RAST.CDS.798 and bin55.fa_assembly.RAST.CDS.799_mRNA and bin55.fa_assembly.RAST.CDS.798_mRNA and bin55.fa_assembly.RAST.CDS.848.
- 11-methyl-3-hydroxy-dodecanoyl-ACP ⇌ H2O + 11-methyl-trans-dodec-2-enoyl-ACP in the cytosol. 11-methyl-3-hydroxy-dodecanoyl-ACP hydro-lyase (EC 4.2.1.0), encoded by bin55.fa_assembly.RAST.CDS.800 and bin55.fa_assembly.RAST.CDS.800_mRNA.
- 2 H2O + Arabinan → 3 L-Arabinose in the cytosol. alpha-N-arabinofuranosidase (EC 3.2.1.55), encoded by bin55.fa_assembly.RAST.CDS.194_mRNA and bin55.fa_assembly.RAST.CDS.194.
- 14-methyl-3-hydroxy-hexa-decanoyl-ACP ⇌ H2O + 14-methyl-trans-hexa-dec-2-enoyl-ACP in the cytosol. 14-methyl-3-hydroxy-hexa-decanoyl-ACP hydro-lyase (EC 4.2.1.0), encoded by bin55.fa_assembly.RAST.CDS.800 and bin55.fa_assembly.RAST.CDS.800_mRNA.
- H2O + NAD + Aminoacetaldehyde → NADH + Glycine + 2 H+ in the cytosol. aldehyde dehydrogenase (aminoacetaldehyde, NAD), encoded by bin55.fa_assembly.RAST.CDS.2168 and bin55.fa_assembly.RAST.CDS.2168_mRNA.
- H2O + Ala-Leu → L-Alanine + L-Leucine in the cytosol. aminopeptidase (EC 3.4.13.18), encoded by bin55.fa_assembly.RAST.CDS.25 and bin55.fa_assembly.RAST.CDS.25_mRNA and bin55.fa_assembly.RAST.CDS.814 and bin55.fa_assembly.RAST.CDS.814_mRNA.
- Pyruvate + CTP → Phosphoenolpyruvate + H+ + CDP in the cytosol. CTP:pyruvate 2-O-phosphotransferase (EC 2.7.1.40), encoded by bin55.fa_assembly.RAST.CDS.712 and bin55.fa_assembly.RAST.CDS.712_mRNA.
- 15-methyl-3-hydroxy-hexa-decanoyl-ACP ⇌ H2O + 15-methyl-trans-hexa-dec-2-enoyl-ACP in the cytosol. 15-methyl-3-hydroxy-hexa-decanoyl-ACP hydro-lyase (EC 4.2.1.0), encoded by bin55.fa_assembly.RAST.CDS.800 and bin55.fa_assembly.RAST.CDS.800_mRNA.
- ATP + CoA + fa12 → PPi + AMP + fa12coa in the cytosol. FACOAL170(anteiso) (EC 6.2.1.3), encoded by bin55.fa_assembly.RAST.CDS.1690_mRNA and bin55.fa_assembly.RAST.CDS.1690.
- NADH + H+ + (2E)-Decenoyl-CoA → NAD + Decanoyl-CoA in the cytosol. acyl-CoA dehydrogenase (decanoyl-CoA), encoded by bin55.fa_assembly.RAST.CDS.617_mRNA and bin55.fa_assembly.RAST.CDS.184 and bin55.fa_assembly.RAST.CDS.617 and bin55.fa_assembly.RAST.CDS.184_mRNA.
- 10-methyl-3-hydroxy-dodecanoyl-ACP ⇌ H2O + 10-methyl-trans-dodec-2-enoyl-ACP in the cytosol. 10-methyl-3-hydroxy-dodecanoyl-ACP hydro-lyase (EC 4.2.1.0), encoded by bin55.fa_assembly.RAST.CDS.800 and bin55.fa_assembly.RAST.CDS.800_mRNA.
- hexadecanoyl-acp + Malonyl-acyl-carrierprotein- → CO2 + ACP + 3-Oxooctodecanoyl-ACP in the cytosol. 3-Oxooctodecanoyl-ACP:malonyl-[acyl-carrier-protein] C-acyltransferase (decarboxylating) (EC 2.3.1.0), encoded by bin55.fa_assembly.RAST.CDS.1060_mRNA and bin55.fa_assembly.RAST.CDS.1060 and bin55.fa_assembly.RAST.CDS.801 and bin55.fa_assembly.RAST.CDS.801_mRNA.
- NADPH + H+ + 3-Oxooctodecanoyl-ACP ⇌ NADP + 3-Hydroxyoctodecanoyl-ACP in the cytosol. 3-Hydroxyoctodecanoyl-ACP:NADP+ oxidoreductase (EC 1.1.1.0), encoded by bin55.fa_assembly.RAST.CDS.1059.
- 3-Hydroxyoctodecanoyl-ACP ⇌ H2O + trans-Octodec-2-enoyl-ACP in the cytosol. trans-Octodec-2-enoyl-ACP hydro-lyase (EC 4.2.1.0), encoded by bin55.fa_assembly.RAST.CDS.800 and bin55.fa_assembly.RAST.CDS.800_mRNA.
- 0.516638 dATP + 0.516638 dGTP + 0.516638 dCTP + 0.516638 TTP → DNA + 2.06655 PPi in the cytosol. DNA synthesis, encoded by bin55.fa_assembly.RAST.CDS.984_mRNA and bin55.fa_assembly.RAST.CDS.918_mRNA and bin55.fa_assembly.RAST.CDS.561_mRNA and bin55.fa_assembly.RAST.CDS.1297 and bin55.fa_assembly.RAST.CDS.103 and bin55.fa_assembly.RAST.CDS.1352 and bin55.fa_assembly.RAST.CDS.1249_mRNA and bin55.fa_assembly.RAST.CDS.1185_mRNA and bin55.fa_assembly.RAST.CDS.659_mRNA and bin55.fa_assembly.RAST.CDS.1297_mRNA and bin55.fa_assembly.RAST.CDS.918 and bin55.fa_assembly.RAST.CDS.1296 and bin55.fa_assembly.RAST.CDS.984 and bin55.fa_assembly.RAST.CDS.983_mRNA and bin55.fa_assembly.RAST.CDS.659 and bin55.fa_assembly.RAST.CDS.1249 and bin55.fa_assembly.RAST.CDS.1334 and bin55.fa_assembly.RAST.CDS.1185 and bin55.fa_assembly.RAST.CDS.1296_mRNA and bin55.fa_assembly.RAST.CDS.103_mRNA and bin55.fa_assembly.RAST.CDS.983 and bin55.fa_assembly.RAST.CDS.967_mRNA and bin55.fa_assembly.RAST.CDS.967 and bin55.fa_assembly.RAST.CDS.561 and bin55.fa_assembly.RAST.CDS.1352_mRNA and bin55.fa_assembly.RAST.CDS.1334_mRNA.
- ATP + CoA + fa1 → PPi + AMP + fa1coa in the cytosol. FACOAL140(ISO) (EC 6.2.1.3), encoded by bin55.fa_assembly.RAST.CDS.1690_mRNA and bin55.fa_assembly.RAST.CDS.1690.
- H2O + alpha-Methyl-D-glucoside ⇌ D-Glucose + Methanol in the cytosol. beta-glucosidase (methyl-alpha-D-glucoside) (EC 3.2.1.21), encoded by bin55.fa_assembly.RAST.CDS.987_mRNA and bin55.fa_assembly.RAST.CDS.2063 and bin55.fa_assembly.RAST.CDS.2063_mRNA and bin55.fa_assembly.RAST.CDS.987.
- H2O + beta-Methylglucoside ⇌ D-Glucose + Methanol in the cytosol. beta-glucosidase (EC 3.2.1.21), encoded by bin55.fa_assembly.RAST.CDS.987_mRNA and bin55.fa_assembly.RAST.CDS.2063 and bin55.fa_assembly.RAST.CDS.2063_mRNA and bin55.fa_assembly.RAST.CDS.987.
- ATP + CoA + fa11 → PPi + AMP + fa11coa in the cytosol. FACOAL170(ISO) (EC 6.2.1.3), encoded by bin55.fa_assembly.RAST.CDS.1690_mRNA and bin55.fa_assembly.RAST.CDS.1690.
- 4-methyl-3-hydroxy-hexanoyl-ACP ⇌ H2O + 4-methyl-trans-hex-2-enoyl-ACP in the cytosol. 4-methyl-3-hydroxy-hexanoyl-ACP hydro-lyase (EC 4.2.1.0), encoded by bin55.fa_assembly.RAST.CDS.800 and bin55.fa_assembly.RAST.CDS.800_mRNA.
- ATP + CoA + fa3 → PPi + AMP + fa3coa in the cytosol. FACOAL150(ISO) (EC 6.2.1.3), encoded by bin55.fa_assembly.RAST.CDS.1690_mRNA and bin55.fa_assembly.RAST.CDS.1690.
- CoA + Indolepyruvate + Oxidizedferredoxin ⇌ CO2 + S-2-(Indol-3-yl)acetyl-CoA + Reducedferredoxin in the cytosol. 3-(indol-3-yl)pyruvate:ferredoxin oxidoreductase (decarboxylating,CoA-indole-acetylating) (EC 1.2.7.8), encoded by bin55.fa_assembly.RAST.CDS.534 and bin55.fa_assembly.RAST.CDS.533 and bin55.fa_assembly.RAST.CDS.534_mRNA and bin55.fa_assembly.RAST.CDS.481 and bin55.fa_assembly.RAST.CDS.533_mRNA and bin55.fa_assembly.RAST.CDS.482_mRNA and bin55.fa_assembly.RAST.CDS.482 and bin55.fa_assembly.RAST.CDS.481_mRNA.
- 0.524496 ATP + 0.644609 GTP + 0.400378 CTP + 0.432409 UTP → mRNA + 2.00189 PPi in the cytosol. mRNA synthesis, encoded by bin55.fa_assembly.RAST.CDS.352 and bin55.fa_assembly.RAST.CDS.352_mRNA.
- NADH + H+ + (2E)-Dodecenoyl-CoA → NAD + Lauroyl-CoA in the cytosol. acyl-CoA dehydrogenase (dodecanoyl-CoA), encoded by bin55.fa_assembly.RAST.CDS.617_mRNA and bin55.fa_assembly.RAST.CDS.184 and bin55.fa_assembly.RAST.CDS.617 and bin55.fa_assembly.RAST.CDS.184_mRNA.
- NADP + Protein dithiol ⇌ NADPH + H+ + Protein disulfide in the cytosol. protein-dithiol:NADP+ oxidoreductase (EC 1.8.1.8), encoded by bin55.fa_assembly.RAST.CDS.1076_mRNA and bin55.fa_assembly.RAST.CDS.1076 and bin55.fa_assembly.RAST.CDS.1077 and bin55.fa_assembly.RAST.CDS.1077_mRNA.
- O2 + 2 Isobutyryl-CoA → 2 H2O + 2 Methacrylyl-CoA in the cytosol. 2-Methylpropanoyl-CoA:oxygen 2,3-oxidoreductase (EC 1.3.99.2), encoded by bin55.fa_assembly.RAST.CDS.2199 and bin55.fa_assembly.RAST.CDS.62.
- Formate + 2 H+ + Oxidized-Factor-F420 ⇌ CO2 + Reduced-Factor-F420 in the cytosol. [c0] (EC 1.17.98.3), encoded by bin55.fa_assembly.RAST.CDS.635_mRNA and bin55.fa_assembly.RAST.CDS.635.
- H2O + 5-Hydroxyisourate → CO2 + H+ + (R)-Allantoin in the cytosol. rxn04132, no gene assigned.
- H2O + 5-Hydroxyisourate → CO2 + H+ + Allantoin in the cytosol. rxn04133, no gene assigned.
- NH3 + Glyoxalate → H2O + Iminoglycine in the cytosol. RXN-13329, no gene assigned.
- Isopentenyldiphosphate + all-trans-Heptaprenyl diphosphate → Farnesylfarnesylgeraniol + PPi + H+ in the cytosol. rxn12008 (EC 2.5.1.-), no gene assigned.
- 2 Phosphatidylglycerol dioctadecanoyl → Glycerol + Stearoylcardiolipin (B. subtilis) in the cytosol. stearoyl-cardiolipin synthase, no gene assigned.

Genes: bin55.fa_assembly.RAST.CDS.1690_mRNA, bin55.fa_assembly.RAST.CDS.1690, bin55.fa_assembly.RAST.CDS.1380_mRNA, bin55.fa_assembly.RAST.CDS.1058_mRNA, bin55.fa_assembly.RAST.CDS.1058, bin55.fa_assembly.RAST.CDS.1380, bin55.fa_assembly.RAST.CDS.1287, bin55.fa_assembly.RAST.CDS.25, bin55.fa_assembly.RAST.CDS.25_mRNA, bin55.fa_assembly.RAST.CDS.814, bin55.fa_assembly.RAST.CDS.814_mRNA, bin55.fa_assembly.RAST.CDS.800, bin55.fa_assembly.RAST.CDS.800_mRNA, bin55.fa_assembly.RAST.CDS.712, bin55.fa_assembly.RAST.CDS.712_mRNA, bin55.fa_assembly.RAST.CDS.1084, bin55.fa_assembly.RAST.CDS.1084_mRNA, bin55.fa_assembly.RAST.CDS.617_mRNA, bin55.fa_assembly.RAST.CDS.184, bin55.fa_assembly.RAST.CDS.617, bin55.fa_assembly.RAST.CDS.184_mRNA, bin55.fa_assembly.RAST.CDS.2199, bin55.fa_assembly.RAST.CDS.62, bin55.fa_assembly.RAST.CDS.1059, bin55.fa_assembly.RAST.CDS.799, bin55.fa_assembly.RAST.CDS.798, bin55.fa_assembly.RAST.CDS.799_mRNA, bin55.fa_assembly.RAST.CDS.798_mRNA, bin55.fa_assembly.RAST.CDS.848, bin55.fa_assembly.RAST.CDS.194_mRNA, bin55.fa_assembly.RAST.CDS.194, bin55.fa_assembly.RAST.CDS.2168, bin55.fa_assembly.RAST.CDS.2168_mRNA, bin55.fa_assembly.RAST.CDS.1248_mRNA, bin55.fa_assembly.RAST.CDS.1286, bin55.fa_assembly.RAST.CDS.889, bin55.fa_assembly.RAST.CDS.592, bin55.fa_assembly.RAST.CDS.742_mRNA, bin55.fa_assembly.RAST.CDS.1332_mRNA, bin55.fa_assembly.RAST.CDS.591_mRNA, bin55.fa_assembly.RAST.CDS.889_mRNA, bin55.fa_assembly.RAST.CDS.1656, bin55.fa_assembly.RAST.CDS.1225, bin55.fa_assembly.RAST.CDS.804, bin55.fa_assembly.RAST.CDS.1178, bin55.fa_assembly.RAST.CDS.827_mRNA, bin55.fa_assembly.RAST.CDS.792, bin55.fa_assembly.RAST.CDS.1802_mRNA, bin55.fa_assembly.RAST.CDS.805, bin55.fa_assembly.RAST.CDS.792_mRNA, bin55.fa_assembly.RAST.CDS.1802, bin55.fa_assembly.RAST.CDS.804_mRNA, bin55.fa_assembly.RAST.CDS.241_mRNA, bin55.fa_assembly.RAST.CDS.740_mRNA, bin55.fa_assembly.RAST.CDS.743, bin55.fa_assembly.RAST.CDS.2103_mRNA, bin55.fa_assembly.RAST.CDS.738_mRNA, bin55.fa_assembly.RAST.CDS.1849_mRNA, bin55.fa_assembly.RAST.CDS.737, bin55.fa_assembly.RAST.CDS.544_mRNA, bin55.fa_assembly.RAST.CDS.1569, bin55.fa_assembly.RAST.CDS.793, bin55.fa_assembly.RAST.CDS.660, bin55.fa_assembly.RAST.CDS.1137, bin55.fa_assembly.RAST.CDS.1657, bin55.fa_assembly.RAST.CDS.1180_mRNA, bin55.fa_assembly.RAST.CDS.660_mRNA, bin55.fa_assembly.RAST.CDS.1976_mRNA, bin55.fa_assembly.RAST.CDS.1518, bin55.fa_assembly.RAST.CDS.741, bin55.fa_assembly.RAST.CDS.1214, bin55.fa_assembly.RAST.CDS.1176, bin55.fa_assembly.RAST.CDS.591, bin55.fa_assembly.RAST.CDS.1849, bin55.fa_assembly.RAST.CDS.643_mRNA, bin55.fa_assembly.RAST.CDS.573, bin55.fa_assembly.RAST.CDS.584, bin55.fa_assembly.RAST.CDS.658, bin55.fa_assembly.RAST.CDS.1177_mRNA, bin55.fa_assembly.RAST.CDS.791_mRNA, bin55.fa_assembly.RAST.CDS.294, bin55.fa_assembly.RAST.CDS.1214_mRNA, bin55.fa_assembly.RAST.CDS.1518_mRNA, bin55.fa_assembly.RAST.CDS.1606_mRNA, bin55.fa_assembly.RAST.CDS.1332, bin55.fa_assembly.RAST.CDS.2173, bin55.fa_assembly.RAST.CDS.1138_mRNA, bin55.fa_assembly.RAST.CDS.590_mRNA, bin55.fa_assembly.RAST.CDS.655, bin55.fa_assembly.RAST.CDS.739, bin55.fa_assembly.RAST.CDS.544, bin55.fa_assembly.RAST.CDS.736_mRNA, bin55.fa_assembly.RAST.CDS.805_mRNA, bin55.fa_assembly.RAST.CDS.2103, bin55.fa_assembly.RAST.CDS.736, bin55.fa_assembly.RAST.CDS.737_mRNA, bin55.fa_assembly.RAST.CDS.643, bin55.fa_assembly.RAST.CDS.824, bin55.fa_assembly.RAST.CDS.1137_mRNA, bin55.fa_assembly.RAST.CDS.1175, bin55.fa_assembly.RAST.CDS.1177, bin55.fa_assembly.RAST.CDS.1655, bin55.fa_assembly.RAST.CDS.1976, bin55.fa_assembly.RAST.CDS.742, bin55.fa_assembly.RAST.CDS.740, bin55.fa_assembly.RAST.CDS.592_mRNA, bin55.fa_assembly.RAST.CDS.589_mRNA, bin55.fa_assembly.RAST.CDS.827, bin55.fa_assembly.RAST.CDS.791, bin55.fa_assembly.RAST.CDS.1606, bin55.fa_assembly.RAST.CDS.590, bin55.fa_assembly.RAST.CDS.734_mRNA, bin55.fa_assembly.RAST.CDS.1080, bin55.fa_assembly.RAST.CDS.739_mRNA, bin55.fa_assembly.RAST.CDS.1151_mRNA, bin55.fa_assembly.RAST.CDS.743_mRNA, bin55.fa_assembly.RAST.CDS.1176_mRNA, bin55.fa_assembly.RAST.CDS.241, bin55.fa_assembly.RAST.CDS.1138, bin55.fa_assembly.RAST.CDS.105, bin55.fa_assembly.RAST.CDS.584_mRNA, bin55.fa_assembly.RAST.CDS.655_mRNA, bin55.fa_assembly.RAST.CDS.1180, bin55.fa_assembly.RAST.CDS.1248, bin55.fa_assembly.RAST.CDS.734, bin55.fa_assembly.RAST.CDS.2173_mRNA, bin55.fa_assembly.RAST.CDS.738, bin55.fa_assembly.RAST.CDS.105_mRNA, bin55.fa_assembly.RAST.CDS.1178_mRNA, bin55.fa_assembly.RAST.CDS.735_mRNA, bin55.fa_assembly.RAST.CDS.793_mRNA, bin55.fa_assembly.RAST.CDS.1151, bin55.fa_assembly.RAST.CDS.1175_mRNA, bin55.fa_assembly.RAST.CDS.589, bin55.fa_assembly.RAST.CDS.735, bin55.fa_assembly.RAST.CDS.1286_mRNA, bin55.fa_assembly.RAST.CDS.1154, bin55.fa_assembly.RAST.CDS.1060_mRNA, bin55.fa_assembly.RAST.CDS.1060, bin55.fa_assembly.RAST.CDS.801, bin55.fa_assembly.RAST.CDS.801_mRNA, bin55.fa_assembly.RAST.CDS.984_mRNA, bin55.fa_assembly.RAST.CDS.918_mRNA, bin55.fa_assembly.RAST.CDS.561_mRNA, bin55.fa_assembly.RAST.CDS.1297, bin55.fa_assembly.RAST.CDS.103, bin55.fa_assembly.RAST.CDS.1352, bin55.fa_assembly.RAST.CDS.1249_mRNA, bin55.fa_assembly.RAST.CDS.1185_mRNA, bin55.fa_assembly.RAST.CDS.659_mRNA, bin55.fa_assembly.RAST.CDS.1297_mRNA, bin55.fa_assembly.RAST.CDS.918, bin55.fa_assembly.RAST.CDS.1296, bin55.fa_assembly.RAST.CDS.984, bin55.fa_assembly.RAST.CDS.983_mRNA, bin55.fa_assembly.RAST.CDS.659, bin55.fa_assembly.RAST.CDS.1249, bin55.fa_assembly.RAST.CDS.1334, bin55.fa_assembly.RAST.CDS.1185, bin55.fa_assembly.RAST.CDS.1296_mRNA, bin55.fa_assembly.RAST.CDS.103_mRNA, bin55.fa_assembly.RAST.CDS.983, bin55.fa_assembly.RAST.CDS.967_mRNA, bin55.fa_assembly.RAST.CDS.967, bin55.fa_assembly.RAST.CDS.561, bin55.fa_assembly.RAST.CDS.1352_mRNA, bin55.fa_assembly.RAST.CDS.1334_mRNA, bin55.fa_assembly.RAST.CDS.987_mRNA, bin55.fa_assembly.RAST.CDS.2063, bin55.fa_assembly.RAST.CDS.2063_mRNA, bin55.fa_assembly.RAST.CDS.987, bin55.fa_assembly.RAST.CDS.534, bin55.fa_assembly.RAST.CDS.533, bin55.fa_assembly.RAST.CDS.534_mRNA, bin55.fa_assembly.RAST.CDS.481, bin55.fa_assembly.RAST.CDS.533_mRNA, bin55.fa_assembly.RAST.CDS.482_mRNA, bin55.fa_assembly.RAST.CDS.482, bin55.fa_assembly.RAST.CDS.481_mRNA, bin55.fa_assembly.RAST.CDS.1532, bin55.fa_assembly.RAST.CDS.239, bin55.fa_assembly.RAST.CDS.310, bin55.fa_assembly.RAST.CDS.94, bin55.fa_assembly.RAST.CDS.1918, bin55.fa_assembly.RAST.CDS.1917, bin55.fa_assembly.RAST.CDS.352, bin55.fa_assembly.RAST.CDS.352_mRNA, bin55.fa_assembly.RAST.CDS.1076_mRNA, bin55.fa_assembly.RAST.CDS.1076, bin55.fa_assembly.RAST.CDS.1077, bin55.fa_assembly.RAST.CDS.1077_mRNA, bin55.fa_assembly.RAST.CDS.1919, bin55.fa_assembly.RAST.CDS.1919_mRNA, bin55.fa_assembly.RAST.CDS.635_mRNA, bin55.fa_assembly.RAST.CDS.635